Fatty acid synthesis in Streptococcus agalactiae BSU247
Subsystem of AGORA2 Streptococcus agalactiae BSU247, a genome-scale metabolic model of Streptococcus agalactiae BSU247, version 2.01. It holds 120 reactions and 9 genes.

1. 10-methyl-undecanoyl-ACPmalonyl-[acyl-carrier-protein] C-acyltransferase (decarboxylating), EC 2.3.1.41
   10-methyl-undecanoyl-ACP + H+ + Malonyl-[acyl-carrier protein] -> 12-methyl-3-oxo-tridecanoyl-ACP + acyl carrier protein + CO2  (cytosol)
   Genes: (SAG0099_RS118100 or SAG0099_RS113550) and SAG0099_RS118125
   MetaNetX MNXR47572

2. 12-methyl-3-oxo-tridecanoyl-ACPNADP+ oxidoreductase, EC 1.1.1.100
   12-methyl-3-oxo-tridecanoyl-ACP + H+ + NADPH <-> 12-methyl-3-hydroxy-tridecanoyl-ACP + NADP+  (cytosol)
   Genes: SAG0099_RS118105 or SAG0099_RS113585
   MetaNetX MNXR27700

3. 12-methyl-tridecanoyl-ACPmalonyl-[acyl-carrier-protein] C-acyltransferase (decarboxylating), EC 2.3.1.41
   12-methyl-tridecanoyl-ACP + H+ + Malonyl-[acyl-carrier protein] -> 14-methyl-3-oxo-pentadecanoyl-ACP + acyl carrier protein + CO2  (cytosol)
   Genes: (SAG0099_RS118100 or SAG0099_RS113550) and SAG0099_RS118125
   MetaNetX MNXR47573

4. 14-methyl-3-oxo-pentadecanoyl-ACPNADP+ oxidoreductase, EC 1.1.1.100
   14-methyl-3-oxo-pentadecanoyl-ACP + H+ + NADPH <-> 14-methyl-3-hydroxy-pentadecanoyl-ACP + NADP+  (cytosol)
   Genes: SAG0099_RS118105 or SAG0099_RS113585
   MetaNetX MNXR27704

5. 2-methylpropionyl-ACPmalonyl-[acyl-carrier-protein] C-acyltransferase (decarboxylating), EC 2.3.1.41
   2-methylpropionyl-ACP,isobutyryl-ACP + H+ + Malonyl-[acyl-carrier protein] -> 4-methyl-3-oxo-pentanoyl-ACP + acyl carrier protein + CO2  (cytosol)
   Genes: SAG0099_RS118125 and (SAG0099_RS118100 or SAG0099_RS113550)
   MetaNetX MNXR47568

6. 4-methyl-3-oxo-pentanoyl-ACPNADP+ oxidoreductase, EC 1.1.1.100
   4-methyl-3-oxo-pentanoyl-ACP + H+ + NADPH <-> 4-methyl-3-hydroxy-pentanoyl-ACP + NADP+  (cytosol)
   Genes: SAG0099_RS118105 or SAG0099_RS113585
   MetaNetX MNXR27684

7. 3-methylbutanoyl-ACPmalonyl-[acyl-carrier-protein] C-acyltransferase (decarboxylating), EC 2.3.1.41
   3-methylbutanoyl-ACP,isovaleryl-ACP + H+ + Malonyl-[acyl-carrier protein] -> 5-methyl-3-oxo-hexanoyl-ACP + acyl carrier protein + CO2  (cytosol)
   Genes: (SAG0099_RS118100 or SAG0099_RS113550) and SAG0099_RS118125
   MetaNetX MNXR47561

8. 5-methyl-3-oxo-hexanoyl-ACPNADP+ oxidoreductase, EC 1.1.1.100
   5-methyl-3-oxo-hexanoyl-ACP + H+ + NADPH <-> 5-methyl-3-hydroxy-hexanoyl-ACP + NADP+  (cytosol)
   Genes: SAG0099_RS113585 or SAG0099_RS118105
   MetaNetX MNXR27659

9. 5-methyl-3-hydroxy-hexanoyl-ACP hydro-lyase, EC 4.2.1.59
   5-methyl-3-hydroxy-hexanoyl-ACP -> 5-methyl-trans-hex-2-enoyl-ACP + H2O  (cytosol)
   MetaNetX MNXR27660

10. 5mthex2eACP[c][e]:nad[c]P+ oxidoreductase (A-specific), EC 1.3.1.10
   5-methyl-trans-hex-2-enoyl-ACP + H+ + NADPH -> 5-methyl-hexanoyl-ACP + NADP+  (cytosol)
   MetaNetX MNXR27661

11. 5-methyl-hexanoyl-ACPmalonyl-[acyl-carrier-protein] C-acyltransferase (decarboxylating), EC 2.3.1.41
   5-methyl-hexanoyl-ACP + H+ + Malonyl-[acyl-carrier protein] -> 7-methyl-3-oxo-octanoyl-ACP + acyl carrier protein + CO2  (cytosol)
   Genes: (SAG0099_RS118100 or SAG0099_RS113550) and SAG0099_RS118125
   MetaNetX MNXR47562

12. 7-methyl-3-oxo-octanoyl-ACPNADP+ oxidoreductase, EC 1.1.1.100
   7-methyl-3-oxo-octanoyl-ACP + H+ + NADPH <-> 7-methyl-3-hydroxy-octanoyl-ACP + NADP+  (cytosol)
   Genes: SAG0099_RS118105 or SAG0099_RS113585
   MetaNetX MNXR27663

13. 7-methyl-3-hydroxy-octanoyl-ACP hydro-lyase, EC 4.2.1.59
   7-methyl-3-hydroxy-octanoyl-ACP -> 7-methyl-trans-oct-2-enoyl-ACP + H2O  (cytosol)
   MetaNetX MNXR27664

14. 7mtoct2eACP[c][e]:nad[c]P+ oxidoreductase (A-specific), EC 1.3.1.10
   7-methyl-trans-oct-2-enoyl-ACP + H+ + NADPH -> 7-methyl-octanoyl-ACP + NADP+  (cytosol)
   MetaNetX MNXR27665

15. 7-methyl-octanoyl-ACPmalonyl-[acyl-carrier-protein] C-acyltransferase (decarboxylating), EC 2.3.1.41
   7-methyl-octanoyl-ACP + H+ + Malonyl-[acyl-carrier protein] -> 9-methyl-3-oxo-decanoyl-ACP + acyl carrier protein + CO2  (cytosol)
   Genes: SAG0099_RS118125 and (SAG0099_RS118100 or SAG0099_RS113550)
   MetaNetX MNXR47563

16. 9-methyl-3-oxo-decanoyl-ACPNADP+ oxidoreductase, EC 1.1.1.100
   9-methyl-3-oxo-decanoyl-ACP + H+ + NADPH <-> 9-methyl-3-hydroxy-decanoyl-ACP + NADP+  (cytosol)
   Genes: SAG0099_RS118105 or SAG0099_RS113585
   MetaNetX MNXR27667

17. 9-methyl-3-hydroxy-decanoyl-ACP hydro-lyase, EC 4.2.1.59
   9-methyl-3-hydroxy-decanoyl-ACP -> 9-methyl-trans-dec-2-enoyl-ACP + H2O  (cytosol)
   MetaNetX MNXR27668

18. 9mtdec2eACP[c][e]:nad[c]P+ oxidoreductase (A-specific, EC 1.3.1.10
   9-methyl-trans-dec-2-enoyl-ACP + H+ + NADPH -> 9-methyl-decanoyl-ACP + NADP+  (cytosol)
   MetaNetX MNXR27669

19. 9-methyl-decanoyl-ACPmalonyl-[acyl-carrier-protein] C-acyltransferase (decarboxylating), EC 2.3.1.41
   9-methyl-decanoyl-ACP + H+ + Malonyl-[acyl-carrier protein] -> 11-methyl-3-oxo-dodecanoyl-ACP + acyl carrier protein + CO2  (cytosol)
   Genes: (SAG0099_RS118100 or SAG0099_RS113550) and SAG0099_RS118125
   MetaNetX MNXR47564

20. 11-methyl-3-oxo-dodecanoyl-ACPNADP+ oxidoreductase, EC 1.1.1.100
   11-methyl-3-oxo-dodecanoyl-ACP + H+ + NADPH <-> 11-methyl-3-hydroxy-dodecanoyl-ACP + NADP+  (cytosol)
   Genes: SAG0099_RS118105 or SAG0099_RS113585
   MetaNetX MNXR27671

21. 11-methyl-3-hydroxy-dodecanoyl-ACP hydro-lyase, EC 4.2.1.59
   11-methyl-3-hydroxy-dodecanoyl-ACP -> 11-methyl-trans-dodec-2-enoyl-ACP + H2O  (cytosol)
   MetaNetX MNXR27672

22. 11mtddec2eACP[c][e]:nad[c]P+ oxidoreductase (A-specific), EC 1.3.1.10
   11-methyl-trans-dodec-2-enoyl-ACP + H+ + NADPH -> 11-methyl-dodecanoyl-ACP + NADP+  (cytosol)
   MetaNetX MNXR27673

23. 11-methyl-dodecanoyl-ACPmalonyl-[acyl-carrier-protein] C-acyltransferase (decarboxylating), EC 2.3.1.41
   11-methyl-dodecanoyl-ACP + H+ + Malonyl-[acyl-carrier protein] -> 13-methyl-3-oxo-tetra-decanoyl-ACP + acyl carrier protein + CO2  (cytosol)
   Genes: SAG0099_RS118125 and (SAG0099_RS118100 or SAG0099_RS113550)
   MetaNetX MNXR47565

24. 13-methyl-3-oxo-tetra-decanoyl-ACPNADP+ oxidoreductase, EC 1.1.1.100
   13-methyl-3-oxo-tetra-decanoyl-ACP + H+ + NADPH <-> 13-methyl-3-hydroxy-tetra-decanoyl-ACP + NADP+  (cytosol)
   Genes: SAG0099_RS113585 or SAG0099_RS118105
   MetaNetX MNXR27675

25. 13-methyl-3-hydroxy-tetra-decanoyl-ACP hydro-lyase, EC 4.2.1.59
   13-methyl-3-hydroxy-tetra-decanoyl-ACP -> 13-methyl-trans-tetra-dec-2-enoyl-ACP + H2O  (cytosol)
   MetaNetX MNXR27676

26. 13mtmrs2eACP[c][e]:nad[c]P+ oxidoreductase (A-specific), EC 1.3.1.10
   13-methyl-trans-tetra-dec-2-enoyl-ACP + H+ + NADPH -> 13-methyl-tetra-decanoyl-ACP + NADP+  (cytosol)
   MetaNetX MNXR27677

27. 13-methyl-tetra-decanoyl-ACPmalonyl-[acyl-carrier-protein] C-acyltransferase (decarboxylating), EC 2.3.1.41
   13-methyl-tetra-decanoyl-ACP + H+ + Malonyl-[acyl-carrier protein] -> 15-methyl-3-oxo-hexa-decanoyl-ACP + acyl carrier protein + CO2  (cytosol)
   Genes: SAG0099_RS118125 and (SAG0099_RS113550 or SAG0099_RS118100)
   MetaNetX MNXR47566

28. 15-methyl-3-oxo-hexa-decanoyl-ACPNADP+ oxidoreductase, EC 1.1.1.100
   15-methyl-3-oxo-hexa-decanoyl-ACP + H+ + NADPH <-> 15-methyl-3-hydroxy-hexa-decanoyl-ACP + NADP+  (cytosol)
   Genes: SAG0099_RS113585 or SAG0099_RS118105
   MetaNetX MNXR27679

29. 15-methyl-3-hydroxy-hexa-decanoyl-ACP hydro-lyase, EC 4.2.1.59
   15-methyl-3-hydroxy-hexa-decanoyl-ACP -> 15-methyl-trans-hexa-dec-2-enoyl-ACP + H2O  (cytosol)
   MetaNetX MNXR27680

30. 15mtpalm2eACP[c][e]:nad[c]P+ oxidoreductase (A-specific), EC 1.3.1.10
   15-methyl-trans-hexa-dec-2-enoyl-ACP + H+ + NADPH -> 15-methyl-hexa-decanoyl-ACP + NADP+  (cytosol)
   MetaNetX MNXR27681

31. 4-methyl-3-oxo-hexanoyl-ACPmalonyl-[acyl-carrier-protein] C-acyltransferase (decarboxylating), EC 2.3.1.41
   2-methylbutanoyl-ACP,2-methylbutyryl-ACP + H+ + Malonyl-[acyl-carrier protein] -> 4-methyl-3-oxo-hexanoyl-ACP + acyl carrier protein + CO2  (cytosol)
   Genes: SAG0099_RS118125 and (SAG0099_RS118100 or SAG0099_RS113550)
   MetaNetX MNXR47554

32. 4-methyl-3-oxo-hexanoyl-ACPNADP+ oxidoreductase, EC 1.1.1.100
   4-methyl-3-oxo-hexanoyl-ACP + H+ + NADPH <-> 4-methyl-3-hydroxy-hexanoyl-ACP + NADP+  (cytosol)
   Genes: SAG0099_RS113585 or SAG0099_RS118105
   MetaNetX MNXR27634

33. 4-methyl-3-hydroxy-hexanoyl-ACP hydro-lyase, EC 4.2.1.59
   4-methyl-3-hydroxy-hexanoyl-ACP -> 4-methyl-trans-hex-2-enoyl-ACP + H2O  (cytosol)
   MetaNetX MNXR27635

34. 4mthex2eACP[c][e]:nad[c]P+ oxidoreductase (A-specific), EC 1.3.1.10
   4-methyl-trans-hex-2-enoyl-ACP + H+ + NADPH -> 4-methyl-hexanoyl-ACP + NADP+  (cytosol)
   MetaNetX MNXR27636

35. 4-methyl-hexanoyl-ACPmalonyl-[acyl-carrier-protein] C-acyltransferase (decarboxylating), EC 2.3.1.41
   4-methyl-hexanoyl-ACP + H+ + Malonyl-[acyl-carrier protein] -> 6-methyl-3-oxo-octanoyl-ACP + acyl carrier protein + CO2  (cytosol)
   Genes: SAG0099_RS118125 and (SAG0099_RS118100 or SAG0099_RS113550)
   MetaNetX MNXR47555

36. 6-methyl-3-oxo-octanoyl-ACPNADP+ oxidoreductase, EC 1.1.1.100
   6-methyl-3-oxo-octanoyl-ACP + H+ + NADPH <-> 6-methyl-3-hydroxy-octanoyl-ACP + NADP+  (cytosol)
   Genes: SAG0099_RS118105 or SAG0099_RS113585
   MetaNetX MNXR27638

37. 6-methyl-3-hydroxy-octanoyl-ACP hydro-lyase, EC 4.2.1.59
   6-methyl-3-hydroxy-octanoyl-ACP -> 6-methyl-trans-oct-2-enoyl-ACP + H2O  (cytosol)
   MetaNetX MNXR27639

38. 6-methyl-trans-oct-2-enoyl-ACPNAD+ oxidoreductase (A-specific), EC 1.3.1.9
   6-methyl-trans-oct-2-enoyl-ACP + H+ + NADH -> 6-methyl-octanoyl-ACP + NAD+  (cytosol)
   MetaNetX MNXR27708

39. 6-methyl-octanoyl-ACPmalonyl-[acyl-carrier-protein] C-acyltransferase (decarboxylating), EC 2.3.1.41
   6-methyl-octanoyl-ACP + H+ + Malonyl-[acyl-carrier protein] -> 8-methyl-3-oxo-decanoyl-ACP + acyl carrier protein + CO2  (cytosol)
   Genes: SAG0099_RS118125 and (SAG0099_RS118100 or SAG0099_RS113550)
   MetaNetX MNXR47556

40. 8-methyl-3-oxo-decanoyl-ACPNADP+ oxidoreductase, EC 1.1.1.100
   8-methyl-3-oxo-decanoyl-ACP + H+ + NADPH <-> 8-methyl-3-hydroxy-decanoyl-ACP + NADP+  (cytosol)
   Genes: SAG0099_RS113585 or SAG0099_RS118105
   MetaNetX MNXR27642

41. 8-methyl-3-hydroxy-decanoyl-ACP hydro-lyase, EC 4.2.1.59
   8-methyl-3-hydroxy-decanoyl-ACP -> 8-methyl-trans-dec-2-enoyl-ACP + H2O  (cytosol)
   MetaNetX MNXR27643

42. 8-methyl-trans-dec-2-enoyl-ACPNAD+ oxidoreductase (A-specific), EC 1.3.1.9
   8-methyl-trans-dec-2-enoyl-ACP + H+ + NADH -> 8-methyl-decanoyl-ACP + NAD+  (cytosol)
   MetaNetX MNXR27709

43. 8-methyl-decanoyl-ACPmalonyl-[acyl-carrier-protein] C-acyltransferase (decarboxylating), EC 2.3.1.41
   8-methyl-decanoyl-ACP + H+ + Malonyl-[acyl-carrier protein] -> 10-methyl-3-oxo-dodecanoyl-ACP + acyl carrier protein + CO2  (cytosol)
   Genes: (SAG0099_RS118100 or SAG0099_RS113550) and SAG0099_RS118125
   MetaNetX MNXR47557

44. 10-methyl-3-oxo-dodecanoyl-ACPNADP+ oxidoreductase, EC 1.1.1.100
   10-methyl-3-oxo-dodecanoyl-ACP + H+ + NADPH <-> 10-methyl-3-hydroxy-dodecanoyl-ACP + NADP+  (cytosol)
   Genes: SAG0099_RS118105 or SAG0099_RS113585
   MetaNetX MNXR27646

45. 10-methyl-3-hydroxy-dodecanoyl-ACP hydro-lyase, EC 4.2.1.59
   10-methyl-3-hydroxy-dodecanoyl-ACP -> 10-methyl-trans-dodec-2-enoyl-ACP + H2O  (cytosol)
   MetaNetX MNXR27647

46. 10mtddec2eACP[c][e]:nad[c]P+ oxidoreductase (A-specific), EC 1.3.1.10
   10-methyl-trans-dodec-2-enoyl-ACP + H+ + NADPH -> 10-methyl-dodecanoyl-ACP + NADP+  (cytosol)
   MetaNetX MNXR27648

47. 10-methyl-dodecanoyl-ACPmalonyl-[acyl-carrier-protein] C-acyltransferase (decarboxylating), EC 2.3.1.41
   10-methyl-dodecanoyl-ACP + H+ + Malonyl-[acyl-carrier protein] -> 12-methyl-3-oxo-tetra-decanoyl-ACP + acyl carrier protein + CO2  (cytosol)
   Genes: (SAG0099_RS118100 or SAG0099_RS113550) and SAG0099_RS118125
   MetaNetX MNXR47558

48. 12-methyl-3-oxo-tetra-decanoyl-ACPNADP+ oxidoreductase, EC 1.1.1.100
   12-methyl-3-oxo-tetra-decanoyl-ACP + H+ + NADPH <-> 12-methyl-3-hydroxy-tetra-decanoyl-ACP + NADP+  (cytosol)
   Genes: SAG0099_RS118105 or SAG0099_RS113585
   MetaNetX MNXR27650

49. 12-methyl-3-hydroxy-tetra-decanoyl-ACP hydro-lyase, EC 4.2.1.59
   12-methyl-3-hydroxy-tetra-decanoyl-ACP -> 12-methyl-trans-tetra-dec-2-enoyl-ACP + H2O  (cytosol)
   MetaNetX MNXR27651

50. 12-methyl-trans-tetra-dec-2-enoyl-ACPNAD+ oxidoreductase (A-specific), EC 1.3.1.9
   12-methyl-trans-tetra-dec-2-enoyl-ACP + H+ + NADH -> 12-methyl-tetra-decanoyl-ACP + NAD+  (cytosol)
   MetaNetX MNXR27711

51. 12-methyl-tetra-decanoyl-ACPmalonyl-[acyl-carrier-protein] C-acyltransferase (decarboxylating), EC 2.3.1.41
   12-methyl-tetra-decanoyl-ACP + H+ + Malonyl-[acyl-carrier protein] -> 14-methyl-3-oxo-hexa-decanoyl-ACP + acyl carrier protein + CO2  (cytosol)
   Genes: (SAG0099_RS118100 or SAG0099_RS113550) and SAG0099_RS118125
   MetaNetX MNXR47559

52. 14-methyl-3-oxo-hexa-decanoyl-ACPNADP+ oxidoreductase, EC 1.1.1.100
   14-methyl-3-oxo-hexa-decanoyl-ACP + H+ + NADPH <-> 14-methyl-3-hydroxy-hexa-decanoyl-ACP + NADP+  (cytosol)
   Genes: SAG0099_RS118105 or SAG0099_RS113585
   MetaNetX MNXR27654

53. 14-methyl-3-hydroxy-hexa-decanoyl-ACP hydro-lyase, EC 4.2.1.59
   14-methyl-3-hydroxy-hexa-decanoyl-ACP -> 14-methyl-trans-hexa-dec-2-enoyl-ACP + H2O  (cytosol)
   MetaNetX MNXR27655

54. 14-methyl-trans-hexa-dec-2-enoyl-ACPNAD+ oxidoreductase (A-specific), EC 1.3.1.9
   14-methyl-trans-hexa-dec-2-enoyl-ACP + H+ + NADH -> 14-methyl-hexa-decanoyl-ACP + NAD+  (cytosol)
   MetaNetX MNXR27712

55. 4-methyl-pentanoyl-ACPmalonyl-[acyl-carrier-protein] C-acyltransferase (decarboxylating), EC 2.3.1.41
   4-methyl-pentanoyl-ACP + H+ + Malonyl-[acyl-carrier protein] -> 6-methyl-3-oxo-heptanoyl-ACP + acyl carrier protein + CO2  (cytosol)
   Genes: SAG0099_RS118125 and (SAG0099_RS118100 or SAG0099_RS113550)
   MetaNetX MNXR47569

56. 6-methyl-3-oxo-heptanoyl-ACPNADP+ oxidoreductase, EC 1.1.1.100
   6-methyl-3-oxo-heptanoyl-ACP + H+ + NADPH <-> 6-methyl-3-hydroxy-heptanoyl-ACP + NADP+  (cytosol)
   Genes: SAG0099_RS118105 or SAG0099_RS113585
   MetaNetX MNXR27688

57. 6-methyl-heptanoyl-ACPmalonyl-[acyl-carrier-protein] C-acyltransferase (decarboxylating), EC 2.3.1.41
   6-methyl-heptanoyl-ACP + H+ + Malonyl-[acyl-carrier protein] -> 8-methyl-3-oxo-nonanoyl-ACP + acyl carrier protein + CO2  (cytosol)
   Genes: SAG0099_RS118125 and (SAG0099_RS118100 or SAG0099_RS113550)
   MetaNetX MNXR47570

58. 8-methyl-3-oxo-nonanoyl-ACPNADP+ oxidoreductase, EC 1.1.1.100
   8-methyl-3-oxo-nonanoyl-ACP + H+ + NADPH <-> 8-methyl-3-hydroxy-nonanoyl-ACP + NADP+  (cytosol)
   Genes: SAG0099_RS118105 or SAG0099_RS113585
   MetaNetX MNXR27692

59. 8-methyl-nonanoyl-ACPmalonyl-[acyl-carrier-protein] C-acyltransferase (decarboxylating), EC 2.3.1.41
   8-methyl-nonanoyl-ACP + H+ + Malonyl-[acyl-carrier protein] -> 10-methyl-3-oxo-undecanoyl-ACP + acyl carrier protein + CO2  (cytosol)
   Genes: SAG0099_RS118125 and (SAG0099_RS113550 or SAG0099_RS118100)
   MetaNetX MNXR47571

60. 10-methyl-3-oxo-undecanoyl-ACPNADP+ oxidoreductase, EC 1.1.1.100
   10-methyl-3-oxo-undecanoyl-ACP + H+ + NADPH <-> 10-methyl-3-hydroxy-undecanoyl-ACP + NADP+  (cytosol)
   Genes: SAG0099_RS113585 or SAG0099_RS118105
   MetaNetX MNXR27696

61. 3-hydroxyacyl-CoA dehydratase (3-hydroxyisobutyryl-CoA), EC 4.2.1.17
   2-Methylprop-2-enoyl-CoA + H2O -> (S)-3-Hydroxyisobutyryl-CoA  (cytosol)
   Genes: WP_000667373.1
   MetaNetX MNXR32870

62. 2-Methylprop-2-enoyl-CoA (2-Methylbut-2-enoyl-CoA), EC 4.2.1.17
   2-methylcrotonoyl-CoA(4-) + H2O <-> (2S,3S)-3-hydroxy-2-methylbutanoyl-CoA(4-)  (cytosol)
   Genes: WP_000667373.1
   MetaNetX MNXR1873

63. 3-hydroxyacyl-CoA dehydrogenase (2-Methylacetoacetyl-CoA), EC 1.1.1.35
   (2S,3S)-3-hydroxy-2-methylbutanoyl-CoA(4-) + NAD+ <-> 2-methylacetoacetyl-CoA(4-) + H+ + NADH  (cytosol)
   Genes: (unknown gene and SAG0099_RS115315) or SAG0099_RS115315
   MetaNetX MNXR2909

64. Fatty-Acid- Coenzyme A Ligase (Tetradecanoate), EC 6.2.1.3
   ATP + CoA + tetradecanoate (n-C14:0) -> AMP + Diphosphate + Tetradecanoyl-CoA (n-C14:0CoA)  (cytosol)
   Genes: SAG0099_RS114125 or WP_000894042.1

65. C160 Fatty Acid Activation, EC 6.2.1.3
   ATP + CoA + Hexadecanoate (n-C16:0) -> AMP + Palmitoyl-CoA (n-C16:0CoA) + Diphosphate  (cytosol)
   Genes: WP_000894042.1 or SAG0099_RS114125

66. Fatty-Acid- Coenzyme A Ligase (Hexadecenoate)
   ATP + CoA + Hexadecenoate (n-C16:1) <-> AMP + Hexadecenoyl-CoA (n-C16:1CoA) + Diphosphate  (cytosol)
   Genes: WP_000894042.1 or SAG0099_RS114125
   MetaNetX MNXR99156

67. C180 Fatty Acid Activation, EC 6.2.1.3
   ATP + CoA + octadecanoate (n-C18:0) -> AMP + Diphosphate + Stearoyl-CoA (n-C18:0CoA)  (cytosol)
   Genes: SAG0099_RS114125 or WP_000894042.1

68. C181 Fatty Acid Activation, EC 6.2.1.3
   ATP + CoA + octadecenoate (n-C18:1) -> AMP + Octadecenoyl-CoA (n-C18:1CoA) + Diphosphate  (cytosol)
   Genes: WP_000894042.1 or SAG0099_RS114125

69. fatty-acid--CoA ligase (ANTEISO15), EC 6.2.1.3
   ATP + CoA + Fatty acid (Anteiso-C15:0) <-> fa4coa,Anteiso-C15:0 CoA Anteisopentadecanoyl-CoA + AMP + Diphosphate  (cytosol)
   Genes: SAG0099_RS114125 or WP_000894042.1
   MetaNetX MNXR27602

70. fatty-acid--CoA ligase (ANTEISO17), EC 6.2.1.3
   ATP + CoA + Fatty acid (Anteiso-C17:0) <-> fa12coa,Anteiso-C17:0 CoA Anteisoheptadecanoyl-CoA + AMP + Diphosphate  (cytosol)
   Genes: SAG0099_RS114125 or WP_000894042.1
   MetaNetX MNXR27605

71. fatty-acid--CoA ligase (ISO14), EC 6.2.1.3
   ATP + CoA + Fatty acid (Iso-C14:0) <-> AMP + fa1coa,Iso-C14:0 CoA Isotetradecanoyl-CoA + Diphosphate  (cytosol)
   Genes: WP_000894042.1 or SAG0099_RS114125
   MetaNetX MNXR27601

72. fatty-acid--CoA ligase (ISO15), EC 6.2.1.3
   ATP + CoA + Fatty acid (Iso-C15:0) <-> AMP + fa3coa,Iso-C15:0 CoA Isopentadecanoyl-CoA + Diphosphate  (cytosol)
   Genes: WP_000894042.1 or SAG0099_RS114125
   MetaNetX MNXR27603

73. fatty-acid--CoA ligase (ISO16), EC 6.2.1.3
   ATP + CoA + Fatty acid (iso-C16:0) <-> AMP + fa6coa,Iso-C16:0 CoA Isohexadecanoyl-CoA + Diphosphate  (cytosol)
   Genes: SAG0099_RS114125 or WP_000894042.1
   MetaNetX MNXR27604

74. fatty-acid--CoA ligase (ISO17), EC 6.2.1.3
   ATP + CoA + Fatty acid (Iso-C17:0) <-> AMP + fa11coa, Iso-C17:0 CoA Isoheptadecanoyl-CoA + Diphosphate  (cytosol)
   Genes: SAG0099_RS114125 or WP_000894042.1
   MetaNetX MNXR27606

75. 3-hydroxyacyl-CoA dehydrogenase (acetoacetyl-CoA), EC 1.1.1.35
   Acetoacetyl-CoA + H+ + NADH <-> (S)-3-hydroxybutanoyl-CoA(4-) + NAD+  (cytosol)
   Genes: (SAG0099_RS115315 and unknown gene) or SAG0099_RS115315
   MetaNetX MNXR2899

76. 3-hydroxyacyl-CoA dehydratase (3-hydroxybutanoyl-CoA), EC 4.2.1.17
   (S)-3-hydroxybutanoyl-CoA(4-) <-> crotonoyl-CoA(4-) + H2O  (cytosol)
   Genes: WP_000667373.1
   MetaNetX MNXR1863

77. 3-hydroxyacyl-CoA dehydrogenase (3-oxohexanoyl-CoA), EC 1.1.1.35
   3-Oxohexanoyl-CoA + H+ + NADH <-> (S)-3-Hydroxyhexanoyl-CoA + NAD+  (cytosol)
   Genes: (unknown gene and SAG0099_RS115315) or SAG0099_RS115315
   MetaNetX MNXR2901

78. 3-hydroxyacyl-CoA dehydrogenase (3-oxooctanoyl-CoA), EC 1.1.1.35
   3-Oxooctanoyl-CoA + H+ + NADH <-> (S)-3-Hydroxyoctanoyl-CoA + NAD+  (cytosol)
   Genes: (SAG0099_RS115315 and unknown gene) or SAG0099_RS115315
   MetaNetX MNXR2902

79. 3-hydroxyacyl-CoA dehydratase (3-hydroxyoctanoyl-CoA), EC 4.2.1.17
   (S)-3-Hydroxyoctanoyl-CoA <-> H2O + trans-Oct-2-enoyl-CoA  (cytosol)
   Genes: WP_000667373.1
   MetaNetX MNXR1867

80. 3-hydroxyacyl-CoA dehydrogenase (3-oxodecanoyl-CoA), EC 1.1.1.35
   3-Oxodecanoyl-CoA + H+ + NADH <-> (S)-3-Hydroxydecanoyl-CoA + NAD+  (cytosol)
   Genes: (unknown gene and SAG0099_RS115315) or SAG0099_RS115315
   MetaNetX MNXR2903

81. 3-hydroxyacyl-CoA dehydratase (3-hydroxydecanoyl-CoA), EC 4.2.1.17
   (S)-3-Hydroxydecanoyl-CoA <-> trans-Dec-2-enoyl-CoA + H2O  (cytosol)
   Genes: WP_000667373.1
   MetaNetX MNXR1868

82. 3-hydroxyacyl-CoA dehydrogenase (3-oxododecanoyl-CoA), EC 1.1.1.35
   3-Oxododecanoyl-CoA + H+ + NADH <-> (S)-3-Hydroxydodecanoyl-CoA + NAD+  (cytosol)
   Genes: (unknown gene and SAG0099_RS115315) or SAG0099_RS115315
   MetaNetX MNXR2904

83. 3-hydroxyacyl-CoA dehydratase (3-hydroxydodecanoyl-CoA), EC 4.2.1.17
   (S)-3-Hydroxydodecanoyl-CoA <-> trans-Dodec-2-enoyl-CoA + H2O  (cytosol)
   Genes: WP_000667373.1
   MetaNetX MNXR1869

84. 3-hydroxyacyl-CoA dehydrogenase (3-oxotetradecanoyl-CoA), EC 1.1.1.35
   3-Oxotetradecanoyl-CoA + H+ + NADH <-> (S)-3-Hydroxytetradecanoyl-CoA + NAD+  (cytosol)
   Genes: (SAG0099_RS115315 and unknown gene) or SAG0099_RS115315
   MetaNetX MNXR2905

85. 3-hydroxyacyl-CoA dehydratase (3-hydroxytetradecanoyl-CoA), EC 4.2.1.17
   (S)-3-Hydroxytetradecanoyl-CoA <-> H2O + trans-Tetradec-2-enoyl-CoA  (cytosol)
   Genes: WP_000667373.1
   MetaNetX MNXR1870

86. 3-hydroxyacyl-CoA dehydrogenase (3-oxohexadecanoyl-CoA), EC 1.1.1.35
   3-oxopalmitoyl-CoA(4-) + H+ + NADH <-> (S)-3-Hydroxyhexadecanoyl-CoA + NAD+  (cytosol)
   Genes: (SAG0099_RS115315 and unknown gene) or SAG0099_RS115315
   MetaNetX MNXR2906

87. 3-hydroxyacyl-CoA dehydratase (3-hydroxyhexadecanoyl-CoA), EC 4.2.1.17
   (S)-3-Hydroxyhexadecanoyl-CoA <-> H2O + trans-Hexadec-2-enoyl-CoA  (cytosol)
   Genes: WP_000667373.1
   MetaNetX MNXR1871

88. 3-hydroxyadipyl-CoA dehydrogenase (NADH), EC 1.1.1.35
   (3S)-3-Hydroxyadipyl-CoA + NAD+ -> H+ + NADH + 3-Oxoadipyl-CoA  (cytosol)
   Genes: (unknown gene and SAG0099_RS115315) or SAG0099_RS115315
   MetaNetX MNXR60328

89. beta-ketoacyl-ACP synthase, EC 2.3.1.41
   Acetyl-ACP + H+ + Malonyl-[acyl-carrier protein] -> acyl carrier protein + Acetoacetyl-ACP + CO2  (cytosol)
   Genes: (SAG0099_RS113550 or SAG0099_RS118100) and SAG0099_RS118125
   MetaNetX MNXR83172

90. 3-oxoacyl-[acyl-carrier-protein] reductase (n-C4:0), EC 1.1.1.100
   Acetoacetyl-ACP + H+ + NADPH <-> (3R)-3-Hydroxyacyl-[acyl-carrier protein] + NADP+  (cytosol)
   Genes: SAG0099_RS113585 or SAG0099_RS118105
   MetaNetX MNXR74285

91. 3-hydroxyacyl-[acyl-carrier-protein] dehydratase (n-C4:0), EC 4.2.1.59
   (3R)-3-Hydroxyacyl-[acyl-carrier protein] -> But-2-enoyl-[acyl-carrier protein] + H2O  (cytosol)
   MetaNetX MNXR71008

92. enoyl-[acyl-carrier-protein] reductase (NADH) (n-C4:0), EC 1.3.1.9
   But-2-enoyl-[acyl-carrier protein] + H+ + NADH -> Butyryl-ACP (n-C4:0ACP) + NAD+  (cytosol)

93. 3-oxoacyl-[acyl-carrier-protein] synthase (n-C6:0), EC 2.3.1.41
   Butyryl-ACP (n-C4:0ACP) + H+ + Malonyl-[acyl-carrier protein] -> 3-Oxohexanoyl-[acyl-carrier protein] + acyl carrier protein + CO2  (cytosol)
   Genes: (SAG0099_RS113550 or SAG0099_RS118100) and SAG0099_RS118125
   MetaNetX MNXR81385

94. 3-oxoacyl-[acyl-carrier-protein] reductase (n-C6:0), EC 1.1.1.100
   3-Oxohexanoyl-[acyl-carrier protein] + H+ + NADPH <-> (R)-3-Hydroxyhexanoyl-[acyl-carrier protein] + NADP+  (cytosol)
   Genes: SAG0099_RS113585 or SAG0099_RS118105
   MetaNetX MNXR68190

95. 3-hydroxyacyl-[acyl-carrier-protein] dehydratase (n-C6:0), EC 4.2.1.59
   (R)-3-Hydroxyhexanoyl-[acyl-carrier protein] -> H2O + trans-Hex-2-enoyl-[acyl-carrier protein]  (cytosol)
   MetaNetX MNXR68177

96. enoyl-[acyl-carrier-protein] reductase (NADH) (n-C6:0), EC 1.3.1.9
   H+ + NADH + trans-Hex-2-enoyl-[acyl-carrier protein] -> Hexanoyl-ACP (n-C6:0ACP) + NAD+  (cytosol)
   MetaNetX MNXR68780

97. 3-oxoacyl-[acyl-carrier-protein] synthase (n-C8:0), EC 2.3.1.41
   H+ + Hexanoyl-ACP (n-C6:0ACP) + Malonyl-[acyl-carrier protein] -> 3-Oxooctanoyl-[acyl-carrier protein] + acyl carrier protein + CO2  (cytosol)
   Genes: (SAG0099_RS118100 or SAG0099_RS113550) and SAG0099_RS118125
   MetaNetX MNXR81386

98. 3-oxoacyl-[acyl-carrier-protein] reductase (n-C8:0), EC 1.1.1.100
   3-Oxooctanoyl-[acyl-carrier protein] + H+ + NADPH <-> (R)-3-Hydroxyoctanoyl-[acyl-carrier protein] + NADP+  (cytosol)
   Genes: SAG0099_RS118105 or SAG0099_RS113585
   MetaNetX MNXR68191

99. 3-hydroxyacyl-[acyl-carrier-protein] dehydratase (n-C8:0), EC 4.2.1.59
   (R)-3-Hydroxyoctanoyl-[acyl-carrier protein] -> H2O + trans-Oct-2-enoyl-[acyl-carrier protein]  (cytosol)
   MetaNetX MNXR68178

100. enoyl-[acyl-carrier-protein] reductase (NADH) (n-C8:0), EC 1.3.1.9
   H+ + NADH + trans-Oct-2-enoyl-[acyl-carrier protein] -> NAD+ + Octanoyl-ACP (n-C8:0ACP)  (cytosol)
   MetaNetX MNXR68782

101. 3-oxoacyl-[acyl-carrier-protein] synthase (n-C10:0), EC 2.3.1.41
   H+ + Malonyl-[acyl-carrier protein] + Octanoyl-ACP (n-C8:0ACP) -> 3-Oxodecanoyl-[acyl-carrier protein] + acyl carrier protein + CO2  (cytosol)
   Genes: SAG0099_RS118125 and (SAG0099_RS113550 or SAG0099_RS118100)
   MetaNetX MNXR81380

102. 3-oxoacyl-[acyl-carrier-protein] reductase (n-C10:0), EC 1.1.1.100
   3-Oxodecanoyl-[acyl-carrier protein] + H+ + NADPH <-> (R)-3-Hydroxydecanoyl-[acyl-carrier protein] + NADP+  (cytosol)
   Genes: SAG0099_RS118105 or SAG0099_RS113585
   MetaNetX MNXR68183

103. 3-hydroxyacyl-[acyl-carrier-protein] dehydratase (n-C10:0), EC 4.2.1.59
   (R)-3-Hydroxydecanoyl-[acyl-carrier protein] -> H2O + trans-Dec-2-enoyl-[acyl-carrier protein]  (cytosol)
   MetaNetX MNXR68167

104. enoyl-[acyl-carrier-protein] reductase (NADH) (n-C10:0), EC 1.3.1.9
   H+ + NADH + trans-Dec-2-enoyl-[acyl-carrier protein] -> Decanoyl-ACP (n-C10:0ACP) + NAD+  (cytosol)
   MetaNetX MNXR68768

105. 3-oxoacyl-[acyl-carrier-protein] synthase (n-C12:0), EC 2.3.1.41
   Decanoyl-ACP (n-C10:0ACP) + H+ + Malonyl-[acyl-carrier protein] -> 3-Oxododecanoyl-[acyl-carrier protein] + acyl carrier protein + CO2  (cytosol)
   Genes: SAG0099_RS118125 and (SAG0099_RS113550 or SAG0099_RS118100)
   MetaNetX MNXR81381

106. 3-oxoacyl-[acyl-carrier-protein] reductase (n-C12:0), EC 1.1.1.100
   3-Oxododecanoyl-[acyl-carrier protein] + H+ + NADPH <-> (R)-3-Hydroxydodecanoyl-[acyl-carrier protein] + NADP+  (cytosol)
   Genes: SAG0099_RS118105 or SAG0099_RS113585
   MetaNetX MNXR68184

107. 3-hydroxyacyl-[acyl-carrier-protein] dehydratase (n-C12:0), EC 4.2.1.59
   (R)-3-Hydroxydodecanoyl-[acyl-carrier protein] -> H2O + trans-Dodec-2-enoyl-[acyl-carrier protein]  (cytosol)
   MetaNetX MNXR68168

108. enoyl-[acyl-carrier-protein] reductase (NADH) (n-C12:0), EC 1.3.1.9
   H+ + NADH + trans-Dodec-2-enoyl-[acyl-carrier protein] -> Dodecanoyl-ACP (n-C12:0ACP) + NAD+  (cytosol)
   MetaNetX MNXR68770

109. 3-oxoacyl-[acyl-carrier-protein] synthase (n-C14:0), EC 2.3.1.41
   Dodecanoyl-ACP (n-C12:0ACP) + H+ + Malonyl-[acyl-carrier protein] -> 3-Oxotetradecanoyl-[acyl-carrier protein] + acyl carrier protein + CO2  (cytosol)
   Genes: (SAG0099_RS113550 or SAG0099_RS118100) and SAG0099_RS118125
   MetaNetX MNXR81382

110. 3-oxoacyl-[acyl-carrier-protein] reductase (n-C14:0), EC 1.1.1.100
   3-Oxotetradecanoyl-[acyl-carrier protein] + H+ + NADPH <-> (R)-3-Hydroxytetradecanoyl-[acyl-carrier protein] + NADP+  (cytosol)
   Genes: SAG0099_RS118105 or SAG0099_RS113585
   MetaNetX MNXR68185

111. 3-hydroxyacyl-[acyl-carrier-protein] dehydratase (n-C14:0), EC 4.2.1.59
   (R)-3-Hydroxytetradecanoyl-[acyl-carrier protein] -> H2O + trans-Tetradec-2-enoyl-[acyl-carrier protein]  (cytosol)
   MetaNetX MNXR68170

112. enoyl-[acyl-carrier-protein] reductase (NADH) (n-C14:0), EC 1.3.1.9
   H+ + NADH + trans-Tetradec-2-enoyl-[acyl-carrier protein] -> Myristoyl-ACP (n-C14:0ACP) + NAD+  (cytosol)
   MetaNetX MNXR68773

113. 3-oxoacyl-[acyl-carrier-protein] synthase (n-C16:0), EC 2.3.1.41
   H+ + Malonyl-[acyl-carrier protein] + Myristoyl-ACP (n-C14:0ACP) -> 3-Oxohexadecanoyl-[acyl-carrier protein] + acyl carrier protein + CO2  (cytosol)
   Genes: SAG0099_RS118125 and (SAG0099_RS113550 or SAG0099_RS118100)
   MetaNetX MNXR81383

114. 3-oxoacyl-[acyl-carrier-protein] reductase (n-C16:0), EC 1.1.1.100
   3-Oxohexadecanoyl-[acyl-carrier protein] + H+ + NADPH <-> R-3-hydroxypalmitoyl-[acyl-carrier protein] + NADP+  (cytosol)
   Genes: SAG0099_RS118105 or SAG0099_RS113585
   MetaNetX MNXR68186

115. 3-hydroxyacyl-[acyl-carrier-protein] dehydratase (n-C16:0), EC 4.2.1.59
   R-3-hydroxypalmitoyl-[acyl-carrier protein] -> H2O + trans-Hexadec-2-enoyl-[acyl-carrier protein]  (cytosol)
   MetaNetX MNXR68172

116. enoyl-[acyl-carrier-protein] reductase (NADH) (n-C16:0), EC 1.3.1.9
   H+ + NADH + trans-Hexadec-2-enoyl-[acyl-carrier protein] -> NAD+ + Palmitoyl-ACP (n-C16:0ACP)  (cytosol)
   MetaNetX MNXR74372

117. 3-oxoacyl-[acyl-carrier-protein] synthase (n-C18:0), EC 2.3.1.41
   H+ + Malonyl-[acyl-carrier protein] + Palmitoyl-ACP (n-C16:0ACP) -> 3-Oxooctadecanoyl-[acyl-carrier protein] + acyl carrier protein + CO2  (cytosol)
   Genes: SAG0099_RS118125 and (SAG0099_RS118100 or SAG0099_RS113550)
   MetaNetX MNXR79893

118. 3-oxoacyl-[acyl-carrier-protein] reductase (n-C18:0), EC 1.1.1.100
   3-Oxooctadecanoyl-[acyl-carrier protein] + H+ + NADPH <-> (R)-3-Hydroxyoctadecanoyl-[acyl-carrier protein] + NADP+  (cytosol)
   Genes: SAG0099_RS113585 or SAG0099_RS118105
   MetaNetX MNXR27735

119. 3-hydroxyacyl-[acyl-carrier-protein] dehydratase (n-C18:0), EC 4.2.1.59
   (R)-3-Hydroxyoctadecanoyl-[acyl-carrier protein] -> H2O + trans-octadec-2-enoyl-[acyl-carrier protein]  (cytosol)
   MetaNetX MNXR27736

120. enoyl-[acyl-carrier-protein] reductase (NADH) (n-C18:0), EC 1.3.1.9
   H+ + NADH + trans-octadec-2-enoyl-[acyl-carrier protein] -> NAD+ + Octadecanoyl-ACP (n-C18:0ACP)  (cytosol)
   MetaNetX MNXR27738

Genes: SAG0099_RS118105, SAG0099_RS113585, SAG0099_RS118125, SAG0099_RS113550, SAG0099_RS118100, WP_000667373.1, SAG0099_RS114125, WP_000894042.1, SAG0099_RS115315